A KEGG organism pathway
Organism: Macrosteles quadrilineatus (aster leafhopper) (Eukaryotes > Animals > Insects > other Insecta) (part 7 of 10)
Genes are placed on KEGG's reference pathway by orthology. The organism may not use every step.

Further reactions:
  Tetrahydrofolate <=> 10-Formyltetrahydrofolate. 10-Formyltetrahydrofolate + NADP+ + H2O <=> Tetrahydrofolate + CO2 + NADPH + H+ (R00941, EC 1.5.1.6). Catalysed by formyltetrahydrofolate dehydrogenase: 128997847, 128997902.
  Folinic acid <=> 5,10-Methenyltetrahydrofolate. ATP + Folinic acid + H+ <=> ADP + Orthophosphate + 5,10-Methenyltetrahydrofolate (R02301, EC 6.3.3.2). Catalysed by 5-formyltetrahydrofolate cyclo-ligase: Mthfs (128996694).
  Tetrahydrofolate <=> 10-Formyltetrahydrofolate. L-Methionyl-tRNA + 10-Formyltetrahydrofolate <=> Tetrahydrofolate + N-Formylmethionyl-tRNA (R03940, EC 2.1.2.9). Catalysed by methionyl-tRNA formyltransferase: 129004268.
  Tetrahydrofolate <=> 5,10-Methenyltetrahydrofolate. 5'-Phosphoribosylglycinamide + 5,10-Methenyltetrahydrofolate + H2O <=> 5'-Phosphoribosyl-N-formylglycinamide + Tetrahydrofolate (R04326, EC 2.1.2.2). Catalysed by phosphoribosylamine--glycine ligase / phosphoribosylglycinamide formyltransferase / phosphoribosylformylglycinamidine cyclo-ligase: 129001988, 129003773.
  Folate <=> Tetrahydrofolate. Tetrahydrofolate + 2 NADP+ <=> Folate + 2 NADPH + 2 H+ (R00940, EC 1.5.1.3). Catalysed by dihydrofolate reductase: 128990564, 128990586.
  Dihydrofolate <=> Folate. Dihydrofolate + NADP+ <=> Folate + NADPH + H+ (R02236, EC 1.5.1.3). Catalysed by dihydrofolate reductase: 128990564, 128990586.
  Methanethiol <=> Hydrogen sulfide. Methanethiol + Oxygen + H2O <=> Hydrogen sulfide + Formaldehyde + Hydrogen peroxide (R01851, EC 1.8.3.4). Catalysed by methanethiol oxidase: 128990309, 128990611, 129005117.
  AMP <=> Adenosine. ATP + Adenosine <=> ADP + AMP (R00185, EC 2.7.1.20). Catalysed by adenosine kinase: Adk2 (128988395), 128992666, 128996221, 128996822.
  Adenosine <=> Adenine. Adenosine + Orthophosphate <=> Adenine + alpha-D-Ribose 1-phosphate (R01561, EC 2.4.2.1). Catalysed by purine-nucleoside phosphorylase: 129003168, 129003857.
  AMP <=> Adenine. AMP + Diphosphate <=> Adenine + 5-Phospho-alpha-D-ribose 1-diphosphate (R00190, EC 2.4.2.7). Catalysed by adenine phosphoribosyltransferase: 128996948, 129005184.
  P1,P4-Bis(5'-adenosyl)tetraphosphate <=> ATP. P1,P4-Bis(5'-adenosyl)tetraphosphate + H2O <=> ATP + AMP (R00184, EC 3.6.1.17). Catalysed by bis(5'-nucleosidyl)-tetraphosphatase: 128992322, 128992529, 129004009.
  ATP <=> 3',5'-Cyclic AMP. ATP <=> 3',5'-Cyclic AMP + Diphosphate (R00089, EC 4.6.1.1). Catalysed by adenylate cyclase 1: 129004284; adenylate cyclase 2: 129002028, 129003094; adenylate cyclase 3: Ac3; adenylate cyclase 5: 128991800, 128992407; adenylate cyclase 8: 128991511; adenylate cyclase 9: Ac13E.
  3',5'-Cyclic AMP <=> AMP. 3',5'-Cyclic AMP + H2O <=> AMP (R00191, EC 3.1.4.17, 3.1.4.53). Catalysed by cAMP-specific phosphodiesterase 4: dnc (128994290); dual 3',5'-cyclic-AMP and -GMP phosphodiesterase 11: 128987607, 128988794; calcium/calmodulin-dependent 3',5'-cyclic nucleotide phosphodiesterase: 128999638, 128999701; cGMP-dependent 3',5'-cyclic phosphodiesterase: 128985393, 128986761, 128987499; high affinity cAMP-specific 3',5'-cyclic phosphodiesterase 7: 128993853; high affinity cAMP-specific and IBMX-insensitive 3',5'-cyclic phosphodiesterase 8: Pde8 (128996443); cAMP and cAMP-inhibited cGMP 3',5'-cyclic phosphodiesterase 10: 128990024, 128994163, 129000483, 129000507.
  dATP <=> dADP. dATP + Pyruvate <=> dADP + Phosphoenolpyruvate (R01138, EC 2.7.1.40). Catalysed by pyruvate kinase: 128982538, 128998040, 128998041, 129000278, 129005049.
  dADP <=> dAMP. ATP + dAMP <=> ADP + dADP (R01547, EC 2.7.4.3). Catalysed by adenylate kinase: 128989521, Ak2, 128990469, Ak1, 129002501; adenylate kinase: 128996704, 128996935.
  dAMP <=> Deoxyadenosine. dAMP + H2O <=> Deoxyadenosine + Orthophosphate (R02088, EC 3.1.3.5, 3.1.3.89). Catalysed by 5'-nucleotidase: Nt5b, 128993810; 5'-deoxynucleotidase: 128989742, 128990289; 5'-nucleotidase: 128985088, 128986174, 128986176, 128986922, 128989028, 128989952, 128991980, 128993178.
  Deoxyadenosine <=> Deoxyinosine. Deoxyadenosine + H2O <=> Deoxyinosine + Ammonia (R02556, EC 3.5.4.4). Catalysed by adenosine deaminase: Ada, Adgf-A, 128995777.
  Deoxyadenosine <=> Adenine. Deoxyadenosine + Orthophosphate <=> Adenine + 2-Deoxy-D-ribose 1-phosphate (R02557, EC 2.4.2.1). Catalysed by purine-nucleoside phosphorylase: 129003168, 129003857.
  Sulfite <=> Sulfate. Sulfite + Oxygen + H2O <=> Sulfate + Hydrogen peroxide (R00533, EC 1.8.3.1). Catalysed by sulfite oxidase: shop (128983682).
  Hydrogen sulfide <=> S-Sulfanylglutathione. Hydrogen sulfide + Glutathione + Quinone <=> S-Sulfanylglutathione + Hydroquinone (R11929, EC 1.8.5.8). Catalysed by eukaryotic sulfide quinone oxidoreductase: 128993128, 129003637.
  S-Sulfanylglutathione <=> Sulfite. S-Sulfanylglutathione + Oxygen + H2O <=> Glutathione + Sulfite (R08678, EC 1.13.11.18). Catalysed by sulfur dioxygenase: 128986071, 128986243.
  Cob(I)yrinate a,c diamide <=> Adenosyl cobyrinate a,c diamide. Cob(I)yrinate a,c diamide + ATP <=> Adenosyl cobyrinate a,c diamide + Triphosphate (R05220, EC 2.5.1.17). Catalysed by cob(I)alamin adenosyltransferase: 128986650, 129004930.
  1-(5'-Phosphoribosyl)-5-amino-4-imidazolecarboxamide <=> 5-Amino-4-imidazolecarboxyamide. 1-(5'-Phosphoribosyl)-5-amino-4-imidazolecarboxamide + Diphosphate <=> 5-Amino-4-imidazolecarboxyamide + 5-Phospho-alpha-D-ribose 1-diphosphate (R04378, EC 2.4.2.7). Catalysed by adenine phosphoribosyltransferase: 128996948, 129005184.
  Hypoxanthine <=> Deoxyinosine. Deoxyinosine + Orthophosphate <=> Hypoxanthine + 2-Deoxy-D-ribose 1-phosphate (R02748, EC 2.4.2.1). Catalysed by purine-nucleoside phosphorylase: 129003168, 129003857.
  IMP <=> GMP. IMP + Ammonia + NADP+ <=> GMP + NADPH + H+ (R01134, EC 1.7.1.7). Catalysed by GMP reductase: 128995109, 128995176.
  Dimethylallyl diphosphate <=> tRNA containing 6-isopentenyladenosine. Dimethylallyl diphosphate + tRNA adenine <=> Diphosphate + tRNA containing 6-isopentenyladenosine (R01122, EC 2.5.1.75). Catalysed by tRNA dimethylallyltransferase: 129004328, 129004421.
  3-Methyl-2-oxobutanoic acid <=> [Dihydrolipoyllysine-residue (2-methylpropanoyl)transferase] S-(2-methylpropanoyl)dihydrolipoyllysine. 3-Methyl-2-oxobutanoic acid + Enzyme N6-(lipoyl)lysine <=> [Dihydrolipoyllysine-residue (2-methylpropanoyl)transferase] S-(2-methylpropanoyl)dihydrolipoyllysine + CO2 (R01701, EC 1.2.4.4). Catalysed by 2-oxoisovalerate dehydrogenase E1 component subunit alpha: 128991947, 128992280; 2-oxoisovalerate dehydrogenase E1 component subunit beta: BckdhB.
  2-Oxobutanoate <=> 2-(alpha-Hydroxypropyl)thiamine diphosphate. 2-Oxobutanoate + Thiamin diphosphate <=> 2-(alpha-Hydroxypropyl)thiamine diphosphate + CO2 (R10996, EC 1.2.4.4). Catalysed by 2-oxoisovalerate dehydrogenase E1 component subunit alpha: 128991947, 128992280; 2-oxoisovalerate dehydrogenase E1 component subunit beta: BckdhB.
  2-(alpha-Hydroxypropyl)thiamine diphosphate <=> Enzyme N6-(S-propyldihydrolipoyl)lysine. 2-(alpha-Hydroxypropyl)thiamine diphosphate + Enzyme N6-(lipoyl)lysine <=> Enzyme N6-(S-propyldihydrolipoyl)lysine + Thiamin diphosphate (R10997, EC 1.2.4.4). Catalysed by 2-oxoisovalerate dehydrogenase E1 component subunit alpha: 128991947, 128992280; 2-oxoisovalerate dehydrogenase E1 component subunit beta: BckdhB.
  (S)-3-Methyl-2-oxopentanoic acid <=> [Dihydrolipoyllysine-residue (2-methylpropanoyl)transferase] S-(2-methylbutanoyl)dihydrolipoyllysine. (S)-3-Methyl-2-oxopentanoic acid + Enzyme N6-(lipoyl)lysine <=> [Dihydrolipoyllysine-residue (2-methylpropanoyl)transferase] S-(2-methylbutanoyl)dihydrolipoyllysine + CO2 (R04225, EC 1.2.4.4). Catalysed by 2-oxoisovalerate dehydrogenase E1 component subunit alpha: 128991947, 128992280; 2-oxoisovalerate dehydrogenase E1 component subunit beta: BckdhB.
  (S)-2-Methylbutanoyl-CoA <=> [Dihydrolipoyllysine-residue (2-methylpropanoyl)transferase] S-(2-methylbutanoyl)dihydrolipoyllysine. (S)-2-Methylbutanoyl-CoA + Enzyme N6-(dihydrolipoyl)lysine <=> CoA + [Dihydrolipoyllysine-residue (2-methylpropanoyl)transferase] S-(2-methylbutanoyl)dihydrolipoyllysine (R03174, EC 2.3.1.168). Catalysed by 2-oxoisovalerate dehydrogenase E2 component (dihydrolipoyl transacylase): 128992241, 128993108.
  alpha-D-Glucose <=> D-Fructose (R00878, EC 5.3.1.5). Catalysed by xylose isomerase: 129002254, 129004516.
  D-Fructose <=> D-Fructose 6-phosphate. ATP + D-Fructose <=> ADP + D-Fructose 6-phosphate (R00760, EC 2.7.1.1). Catalysed by hexokinase: 128986421, 128986504, Hex-A, 128987656, 128987688.
  D-Fructose <=> D-Fructose 1-phosphate. ATP + D-Fructose <=> ADP + D-Fructose 1-phosphate (R00866, EC 2.7.1.3). Catalysed by ketohexokinase: 128990189.
  D-Fructose 1-phosphate <=> Glycerone phosphate. D-Fructose 1-phosphate <=> Glycerone phosphate + D-Glyceraldehyde (R02568, EC 4.1.2.13). Catalysed by fructose-bisphosphate aldolase, class I: 128998148, 128998222, 129005261.
  alpha-D-Glucose <=> beta-D-Glucose (R01602, EC 5.1.3.3). Catalysed by aldose 1-epimerase: 128987146, 128988668.
  beta-D-Glucose <=> beta-D-Glucose 6-phosphate. ATP + beta-D-Glucose <=> ADP + beta-D-Glucose 6-phosphate (R01600, EC 2.7.1.1). Catalysed by hexokinase: 128986421, 128986504, Hex-A, 128987656, 128987688.
  beta-D-Glucose <=> beta-D-Glucose 6-phosphate. beta-D-Glucose + ADP <=> beta-D-Glucose 6-phosphate + AMP (R09086, EC 2.7.1.147). Catalysed by ADP-dependent glucokinase: 128986105.
  alpha-D-Glucose 6-phosphate <=> alpha-D-Glucose. alpha-D-Glucose 6-phosphate + H2O <=> alpha-D-Glucose + Orthophosphate (R01788, EC 3.1.3.9). Catalysed by glucose-6-phosphatase: G6P (128998326).
  (Man)1 (Ser/Thr)1 <=> (GlcNAc)1 (Man)1 (Ser/Thr)1. UDP-N-acetyl-D-glucosamine + G13027 <=> UDP + G13026 (R07619, EC 2.4.1.-). Catalysed by beta-1,2-N-acetylglucosaminyltransferase: 128998116, 128998641.
  CMP <=> Cytidine. CMP + H2O <=> Cytidine + Orthophosphate (R00511, EC 3.1.3.5, 3.1.3.91). Catalysed by 5'-nucleotidase: Nt5b, 128993810; 5'-nucleotidase: 128985088, 128986174, 128986176, 128986922, 128989028, 128989952, 128991980, 128993178; 7-methylguanosine nucleotidase: 128989789, 128989806, 128989975, 128990388, 129005126.
  Cytidine <=> Uridine. Cytidine + H2O <=> Uridine + Ammonia (R01878, EC 3.5.4.5). Catalysed by cytidine deaminase: 128998674.
  Malonate <=> Malonyl-CoA. ATP + Malonate + CoA <=> AMP + Diphosphate + Malonyl-CoA (R12300, EC 6.2.1.76, 6.2.1.-). Catalysed by malonyl-CoA/methylmalonyl-CoA synthetase: 128994034, 128995871.
  Uracil <=> Pseudouridine 5'-phosphate. Uracil + D-Ribose 5-phosphate <=> Pseudouridine 5'-phosphate + H2O (R01055, EC 4.2.1.70). Catalysed by pseudouridylate synthase / pseudouridine kinase: 129000928.
  CMP <=> Cytidine. ATP + Cytidine <=> ADP + CMP (R00513, EC 2.7.1.48). Catalysed by uridine kinase: Uck (128993233), 129002255, 129004515.
  CMP <=> Cytidine. UTP + Cytidine <=> UDP + CMP (R00516). Catalysed by uridine kinase: Uck, 129002255, 129004515.
  CMP <=> Cytidine. GTP + Cytidine <=> GDP + CMP (R00517, EC 2.7.1.48). Catalysed by uridine kinase: Uck, 129002255, 129004515.
  CMP <=> Cytidine. dATP + Cytidine <=> dADP + CMP (R01548). Catalysed by uridine kinase: Uck, 129002255, 129004515.
  CMP <=> Cytidine. dGTP + Cytidine <=> dGDP + CMP (R02091). Catalysed by uridine kinase: Uck, 129002255, 129004515.
  CMP <=> Cytidine. dCTP + Cytidine <=> dCDP + CMP (R02371). Catalysed by uridine kinase: Uck, 129002255, 129004515.
  CMP <=> Cytidine. dUTP + Cytidine <=> dUDP + CMP (R02372). Catalysed by uridine kinase: Uck, 129002255, 129004515.
  CDP <=> CMP. ATP + CMP <=> ADP + CDP (R00512, EC 2.7.4.14). Catalysed by UMP-CMP kinase: 128988765, 128989716; UMP-CMP kinase 2, mitochondrial: 128996600, 129003200, 129003500, 129003501, 129003502, 129003748, 129003749, 129003772, 129004100, 129004111, 129004112, 129004267, 129004271, 129004355, 129004398.
  dUDP <=> dUMP. ATP + dUMP <=> ADP + dUDP (R02098, EC 2.7.4.9). Catalysed by dTMP kinase: 128983392.
  dUMP <=> dCMP. dCMP + H2O <=> dUMP + Ammonia (R01663, EC 3.5.4.12). Catalysed by dCMP deaminase: 128986102.
  L-Serine <=> L-Cysteine. L-Serine + Hydrogen sulfide <=> L-Cysteine + H2O (R00891, EC 4.2.1.22). Catalysed by cystathionine beta-synthase: 128983033.
  L-Serine <=> 5,10-Methylenetetrahydromethanopterin. L-Serine + 5,6,7,8-Tetrahydromethanopterin <=> 5,10-Methylenetetrahydromethanopterin + Glycine + H2O (R09099, EC 2.1.2.1). Catalysed by glycine hydroxymethyltransferase: 128984582, 128999437, 128999840, 129001010, 129001038, 129001123.
  UDP-N-acetyl-alpha-D-glucosamine <=> Chitin. UDP-N-acetyl-alpha-D-glucosamine + Chitin <=> UDP + Chitin (R02335, EC 2.4.1.16). Catalysed by chitin synthase: 128999711, 129001076.
  Chitin <=> N-Acetyl-D-glucosamine. Chitin + H2O <=> N-Acetyl-D-glucosamine + Chitin (R01206, EC 3.2.1.14). Catalysed by chitinase: 128984744, 128985356, 128989055, 128990038, 128997964, 128999746, 128999883, 129001980, 129002005.
  Chitin <=> Chitobiose. Chitin + H2O <=> Chitobiose + Chitin (R02334, EC 3.2.1.14). Catalysed by chitinase: 128984744, 128985356, 128989055, 128990038, 128997964, 128999746, 128999883, 129001980, 129002005.
  Chitobiose <=> N-Acetyl-D-glucosamine. Chitobiose + H2O <=> 2 N-Acetyl-D-glucosamine (R00022, EC 3.2.1.52). Catalysed by hexosaminidase: 128982929, 128986714, 128987409, Hexo2.
  Uroporphyrinogen I <=> Coproporphyrinogen I. Uroporphyrinogen I <=> Coproporphyrinogen I + 4 CO2 (R04972, EC 4.1.1.37). Catalysed by uroporphyrinogen decarboxylase: Urod.
  Heme <=> Biliverdin. Heme + 3 [Reduced NADPH---hemoprotein reductase] + 3 Oxygen <=> Biliverdin + CO + Fe2+ + 3 [Oxidized NADPH---hemoprotein reductase] + 3 H2O (R00311, EC 1.14.14.18). Catalysed by heme oxygenase 2: 128982601, 129003167.
  Heme <=> Cytochrome c. Cytochrome c <=> Apocytochrome c + Heme (R02480, EC 4.4.1.17). Catalysed by cytochrome c heme-lyase: 128993864, 128994469.
  Heme <=> Heme O. Heme + H2O + trans,trans-Farnesyl diphosphate <=> Heme O + Diphosphate (R07411, EC 2.5.1.141). Catalysed by heme o synthase: Cox10 (128987365).
  Heme O <=> Heme A. Heme O + H2O + 2 Acceptor <=> Heme A + 2 Reduced acceptor (R07412, EC 1.17.99.9). Catalysed by heme a synthase: 128985264.
  L-Proline <=> Hydroxyproline. L-Proline + 2-Oxoglutarate + Oxygen <=> Hydroxyproline + Succinate + CO2 (R01252, EC 1.14.11.2). Catalysed by prolyl 4-hydroxylase: 128982424, 128986771, 128989997, 128990356, 128990450.
  Hydroxyproline <=> L-1-Pyrroline-3-hydroxy-5-carboxylate. Hydroxyproline + NAD+ <=> L-1-Pyrroline-3-hydroxy-5-carboxylate + NADH + H+ (R03291, EC 1.5.1.2). Catalysed by pyrroline-5-carboxylate reductase: P5cr-2, 128989664, 128989908, 129005950.
  Hydroxyproline <=> L-1-Pyrroline-3-hydroxy-5-carboxylate. Hydroxyproline + NADP+ <=> L-1-Pyrroline-3-hydroxy-5-carboxylate + NADPH + H+ (R03293, EC 1.5.1.2). Catalysed by pyrroline-5-carboxylate reductase: P5cr-2, 128989664, 128989908, 129005950.
  alpha-D-Ribose 1-phosphate <=> D-Ribose 5-phosphate (R01057, EC 5.4.2.2, 5.4.2.7). Catalysed by phosphoglucomutase: 128993784, 128993850; phosphoglucomutase / phosphopentomutase: 128985668, 128986109.
  UMP <=> Uridine. UMP + H2O <=> Uridine + Orthophosphate (R00963, EC 3.1.3.5). Catalysed by 5'-nucleotidase: Nt5b, 128993810; 5'-nucleotidase: 128985088, 128986174, 128986176, 128986922, 128989028, 128989952, 128991980, 128993178.
  UMP <=> Uridine. UTP + Uridine <=> UDP + UMP (R00967). Catalysed by uridine kinase: Uck, 129002255, 129004515.
  UMP <=> Uridine. GTP + Uridine <=> GDP + UMP (R00968, EC 2.7.1.48). Catalysed by uridine kinase: Uck, 129002255, 129004515.
  UMP <=> Uridine. ITP + Uridine <=> IDP + UMP (R00970). Catalysed by uridine kinase: Uck, 129002255, 129004515.
  UMP <=> Uridine. dGTP + Uridine <=> dGDP + UMP (R01880). Catalysed by uridine kinase: Uck, 129002255, 129004515.
  UMP <=> Uridine. dTTP + Uridine <=> dTDP + UMP (R02097). Catalysed by uridine kinase: Uck, 129002255, 129004515.
  UMP <=> Uridine. dCTP + Uridine <=> dCDP + UMP (R02327). Catalysed by uridine kinase: Uck, 129002255, 129004515.
  UMP <=> Uridine. dUTP + Uridine <=> dUDP + UMP (R02332). Catalysed by uridine kinase: Uck, 129002255, 129004515.
  Riboflavin <=> FMN. FMN + H2O <=> Riboflavin + Orthophosphate (R00548, EC 3.1.3.2). Catalysed by low molecular weight phosphotyrosine protein phosphatase: 128993552; lysosomal acid phosphatase: 128989476, 128989861, 128989984, 128990547, 128991770, 128992942, 128992946, 128993310, 128993416, 128993802.
  Thiamin diphosphate <=> Thiamin monophosphate. Thiamin diphosphate + H2O <=> Thiamin monophosphate + Orthophosphate (R00615, EC 3.6.1.15). Catalysed by nucleoside-triphosphatase: 129004444.
  Thiamin diphosphate <=> Thiamin triphosphate. Thiamin diphosphate + ADP <=> Thiamin triphosphate + AMP (R11319, EC 2.7.4.3). Catalysed by adenylate kinase: 128989521, Ak2, 128990469, Ak1, 129002501.
  1-Phosphatidyl-D-myo-inositol <=> Inositol 1-phosphate. 1-Phosphatidyl-D-myo-inositol + H2O <=> Inositol 1-phosphate + 1,2-Diacyl-sn-glycerol (R03332, EC 3.1.4.11). Catalysed by phosphatidylinositol phospholipase C, gamma-1: 128993901, 129005459; phosphatidylinositol phospholipase C, beta: norpA, Plc21C; phosphatidylinositol phospholipase C, epsilon: 129005069.
  Inositol 1-phosphate <=> myo-Inositol. Inositol 1-phosphate + H2O <=> myo-Inositol + Orthophosphate (R01185, EC 3.1.3.25). Catalysed by myo-inositol-1(or 4)-monophosphatase: 128991299, 128991462, 128994557.
  myo-Inositol + CDP-diacylglycerol <=> 1-Phosphatidyl-D-myo-inositol. CDP-diacylglycerol + myo-Inositol <=> CMP + 1-Phosphatidyl-D-myo-inositol (R01802, EC 2.7.8.11). Catalysed by CDP-diacylglycerol--inositol 3-phosphatidyltransferase: 128999511.
  1-Phosphatidyl-D-myo-inositol <=> 1-Phosphatidyl-1D-myo-inositol 3-phosphate. ATP + 1-Phosphatidyl-D-myo-inositol <=> ADP + 1-Phosphatidyl-1D-myo-inositol 3-phosphate (R03362, EC 2.7.1.137, 2.7.1.154). Catalysed by phosphatidylinositol 3-kinase: Pi3K59F (129002745); phosphatidylinositol-4-phosphate 3-kinase: 128985545, 128985761.
  1-Phosphatidyl-D-myo-inositol <=> 1-Phosphatidyl-1D-myo-inositol 3-phosphate. 1-Phosphatidyl-1D-myo-inositol 3-phosphate + H2O <=> 1-Phosphatidyl-D-myo-inositol + Orthophosphate (R03363, EC 3.1.3.67). Catalysed by phosphatidylinositol-3,4,5-trisphosphate 3-phosphatase and dual-specificity protein phosphatase PTEN: 128989592, 128990101.
  1-Phosphatidyl-D-myo-inositol <=> 1-Phosphatidyl-1D-myo-inositol 4-phosphate. 1-Phosphatidyl-1D-myo-inositol 4-phosphate + H2O <=> 1-Phosphatidyl-D-myo-inositol + Orthophosphate (R11680, EC 3.1.3.-). Catalysed by phosphatidylinositol 4-phosphatase: Sac1 (128994601); phosphatidylinositol 4-phosphatase: sp3 (128997356).
  1-Phosphatidyl-1D-myo-inositol 4-phosphate <=> 1-Phosphatidyl-D-myo-inositol 4,5-bisphosphate. 1-Phosphatidyl-D-myo-inositol 4,5-bisphosphate + H2O <=> 1-Phosphatidyl-1D-myo-inositol 4-phosphate + Orthophosphate (R04404, EC 3.1.3.36). Catalysed by inositol polyphosphate 5-phosphatase INPP5B/F: 128990983, 129002935; inositol polyphosphate 5-phosphatase INPP5E: INPP5E (128999975); synaptojanin: 128991974, 128992086.
  1-Phosphatidyl-1D-myo-inositol 4-phosphate <=> 1-Phosphatidyl-1D-myo-inositol 3,4-bisphosphate. ATP + 1-Phosphatidyl-1D-myo-inositol 4-phosphate <=> ADP + 1-Phosphatidyl-1D-myo-inositol 3,4-bisphosphate (R05795, EC 2.7.1.154). Catalysed by phosphatidylinositol-4-phosphate 3-kinase: 128985545, 128985761.
  1-Phosphatidyl-1D-myo-inositol 3,4-bisphosphate <=> 1-Phosphatidyl-1D-myo-inositol 3-phosphate. 1-Phosphatidyl-1D-myo-inositol 3,4-bisphosphate + H2O <=> 1-Phosphatidyl-1D-myo-inositol 3-phosphate + Orthophosphate (R07299, EC 3.1.3.66). Catalysed by inositol polyphosphate-4-phosphatase: 128995730.
  (GlcN)1 (Ino(acyl)-P)1 (Man)3 (EtN)1 (P)1 <=> (GlcN)1 (Ino(acyl)-P)1 (Man)4 (EtN)1 (P)1. Dolichyl phosphate D-mannose + G00149 <=> Dolichyl phosphate + G00140 (R07129, EC 2.4.1.-). Catalysed by GPI mannosyltransferase 4: 128988885.
  (GlcN)1 (Ino(acyl)-P)1 (Man)4 (EtN)1 (P)1 <=> (GlcN)1 (Ino(acyl)-P)1 (Man)4 (EtN)2 (P)2. Phosphatidylethanolamine + G00140 <=> 1,2-Diacyl-sn-glycerol + G00141 (R05923, EC 2.7.-.-). Catalysed by GPI ethanolamine phosphate transferase 3 subunit O: 128996561, 128996743.
  (GlcN)1 (Ino(acyl)-P)1 (Man)4 (EtN)2 (P)2 <=> (GlcN)1 (Ino(acyl)-P)1 (Man)4 (EtN)3 (P)3. Phosphatidylethanolamine + G00141 <=> 1,2-Diacyl-sn-glycerol + G00151 (R05924, EC 2.7.-.-). Catalysed by ethanolamine phosphate transferase 2 subunit G: 128997120, 129005176.
  2-Polyprenyl-6-methoxyphenol <=> 2-Polyprenyl-6-methoxy-1,4-benzoquinone. 2-Polyprenyl-6-methoxyphenol + Oxygen <=> 2-Polyprenyl-6-methoxy-1,4-benzoquinone + H2O (R08773, EC 1.14.13.-). Catalysed by 4-hydroxy-3-polyprenylbenzoate 5-hydroxylase / 2-methoxy-6-polyprenylphenol 4-hydroxylase: Coq6.
  2-Polyprenyl-6-methoxy-1,4-benzoquinone <=> 2-Polyprenyl-3-methyl-6-methoxy-1,4-benzoquinone. 2-Polyprenyl-6-methoxy-1,4-benzoquinone + S-Adenosyl-L-methionine <=> 2-Polyprenyl-3-methyl-6-methoxy-1,4-benzoquinone + S-Adenosyl-L-homocysteine (R08774). Catalysed by 2-methoxy-6-polyprenyl-1,4-benzoquinol methylase: 128985891, 128986214.
  2-Polyprenyl-3-methyl-6-methoxy-1,4-benzoquinone <=> 2-Polyprenyl-3-methyl-5-hydroxy-6-methoxy-1,4-benzoquinone. 2-Polyprenyl-3-methyl-6-methoxy-1,4-benzoquinone + Reduced acceptor + Oxygen <=> 2-Polyprenyl-3-methyl-5-hydroxy-6-methoxy-1,4-benzoquinone + Acceptor + H2O (R08775, EC 1.14.13.-). Catalysed by 3-demethoxyubiquinol 3-hydroxylase: Coq7.
  L-Homocysteine <=> L-Methionine. S-Methyl-L-methionine + L-Homocysteine <=> 2 L-Methionine (R11063, EC 2.1.1.10). Catalysed by homocysteine S-methyltransferase: 129000119, 129000179, 129000979, 129000993, 129001692.
  Sucrose <=> D-Glucose + D-Fructose. Sucrose + H2O <=> D-Fructose + D-Glucose (R00801, EC 3.2.1.20). Catalysed by alpha-glucosidase: 128990271, 128991587, 128991764; lysosomal alpha-glucosidase: 129002300, 129004041, 129004072.
  alpha,alpha-Trehalose <=> D-Glucose. alpha,alpha-Trehalose + H2O <=> 2 D-Glucose (R00010, EC 3.2.1.28). Catalysed by alpha,alpha-trehalase: 128998235, 128999376, 128999902.
  UDP-glucose <=> alpha,alpha'-Trehalose 6-phosphate. UDP-glucose + alpha-D-Glucose 6-phosphate <=> UDP + alpha,alpha'-Trehalose 6-phosphate (R02737, EC 2.4.1.15). Catalysed by trehalose 6-phosphate synthase/phosphatase: Tps1 (128988028), 128988709, 128988774.
  alpha,alpha'-Trehalose 6-phosphate <=> alpha,alpha-Trehalose. alpha,alpha'-Trehalose 6-phosphate + H2O <=> alpha,alpha-Trehalose + Orthophosphate (R02778, EC 3.1.3.12). Catalysed by trehalose 6-phosphate synthase/phosphatase: Tps1, 128988709, 128988774.
  Cellulose <=> Cellodextrin. Cellulose + H2O <=> Cellulose + Cellodextrin (R11307, EC 3.2.1.4). Catalysed by endoglucanase: 128988054, 129005769.
  Cellodextrin <=> Cellobiose (R11308, EC 3.2.1.4). Catalysed by endoglucanase: 128988054, 129005769.
  UDP-glucuronate <=> D-Glucuronate. UDP-glucuronate + H2O <=> UDP + D-Glucuronate (R08615, EC 2.4.1.17). Catalysed by glucuronosyltransferase: 128981914, 128983963, 128985193, 128986467, 128987324, 128992157, 128992253, 128992853, 128996169, 128996375, 128996435, 128996463, 128996762, 128997117, 128998961, 128998981, 128999378, 128999432, 128999654, 128999655, 128999814, 128999816, 128999964, 129002100, 129002589, 129003329.
  D-Glucuronolactone <=> D-Glucarate. D-Glucuronolactone + NAD+ + 2 H2O <=> D-Glucarate + NADH + H+ (R02957, EC 1.2.1.3). Catalysed by aldehyde dehydrogenase (NAD+): Aldh, 128983246; aldehyde dehydrogenase family 7 member A1: Aldh7A1.
  L-Arabitol <=> L-Arabinose. L-Arabitol + NAD+ <=> L-Arabinose + NADH + H+ (R01758, EC 1.1.1.21). Catalysed by aldehyde reductase: 128982643, 128986115, 128986130, 128995240, 128995774.
  L-Arabitol <=> L-Arabinose. L-Arabitol + NADP+ <=> L-Arabinose + NADPH + H+ (R01759, EC 1.1.1.21). Catalysed by aldehyde reductase: 128982643, 128986115, 128986130, 128995240, 128995774.
  (GlcNAc)3 (Man)3 (Asn)1 <=> (GlcNAc)3 (LFuc)1 (Man)3 (Asn)1. GDP-L-fucose + G00014 <=> GDP + G10770 (R09319, EC 2.4.1.68). Catalysed by glycoprotein 6-alpha-L-fucosyltransferase: FucT6.
  (Gal)1 (GlcNAc)3 (LFuc)1 (Man)3 (Asn)1 <=> (Gal)1 (GlcNAc)2 (LFuc)1 (Man)3 (Asn)1. G13057 + H2O <=> N-Acetyl-D-glucosamine + G13058 (R09323, EC 3.2.1.52). Catalysed by hexosaminidase: 128983563, 128988067, 128993300, 129000877, 129001152.
  (GlcNAc)3 (LFuc)1 (Man)3 (Asn)1 <=> (GlcNAc)3 (LFuc)2 (Man)3. GDP-L-fucose + G10770 <=> GDP + G05477 (R11318, EC 2.4.1.214). Catalysed by glycoprotein 3-alpha-L-fucosyltransferase: 128983214, 128991746, 128991881.
  (GlcNAc)3 (LFuc)2 (Man)3 <=> (GlcNAc)2 (LFuc)2 (Man)3 (Asn)1. G05477 + H2O <=> G10920 + N-Acetyl-D-glucosamine (R11317, EC 3.2.1.52). Catalysed by beta-hexosaminidase Fdl: 129005223.
  (GlcNAc)4 (Man)3 (Xyl)1 (Asn)1 <=> (GlcNAc)4 (LFuc)1 (Man)3 (Xyl)1 (Asn)1. GDP-L-fucose + G00179 <=> GDP + G13056 (R09318, EC 2.4.1.214). Catalysed by glycoprotein 3-alpha-L-fucosyltransferase: 128983214, 128991746, 128991881.
  Indole-3-acetaldehyde <=> Indole-3-acetate. Indole-3-acetaldehyde + NAD+ + H2O <=> Indole-3-acetate + NADH + H+ (R02678, EC 1.2.1.3). Catalysed by aldehyde dehydrogenase (NAD+): Aldh, 128983246; aldehyde dehydrogenase family 7 member A1: Aldh7A1.
  3,4-Dihydroxy-L-phenylalanine <=> 3,4-Dihydroxyphenylacetaldehyde. 3,4-Dihydroxy-L-phenylalanine + Oxygen + H2O <=> 3,4-Dihydroxyphenylacetaldehyde + CO2 + Ammonia + Hydrogen peroxide (R11916, EC 4.1.1.107). Catalysed by 3,4-dihydroxyphenylacetaldehyde synthase: 128999625, 128999637.
  3,4-Dihydroxyphenylacetaldehyde <=> 3,4-Dihydroxyphenylacetate. 3,4-Dihydroxyphenylacetaldehyde + NAD+ + H2O <=> 3,4-Dihydroxyphenylacetate + NADH + H+ (R03300, EC 1.2.1.5). Catalysed by aldehyde dehydrogenase (NAD(P)+): 128996404, 128996480.
  3,4-Dihydroxyphenylacetaldehyde <=> 3,4-Dihydroxyphenylacetate. 3,4-Dihydroxyphenylacetaldehyde + NADP+ + H2O <=> 3,4-Dihydroxyphenylacetate + NADPH + H+ (R03302, EC 1.2.1.5). Catalysed by aldehyde dehydrogenase (NAD(P)+): 128996404, 128996480.
  Formylanthranilate <=> Anthranilate. Formylanthranilate + H2O <=> Formate + Anthranilate (R00988, EC 3.5.1.9). Catalysed by arylformamidase: 128992628.
  L-Kynurenine <=> 4-(2-Aminophenyl)-2,4-dioxobutanoate. L-Kynurenine + 2-Oxoglutarate <=> 4-(2-Aminophenyl)-2,4-dioxobutanoate + L-Glutamate (R01956, EC 2.6.1.7). Catalysed by kynurenine---oxoglutarate transaminase / cysteine-S-conjugate beta-lyase / glutamine---phenylpyruvate transaminase: Kyat; kynurenine/2-aminoadipate aminotransferase: 128987077, 129001184.
  3-Hydroxyanthranilate <=> Cinnavalininate. 2 3-Hydroxyanthranilate + 4 Oxygen <=> Cinnavalininate + 2 Superoxide + 2 Hydrogen peroxide + 2 H+ (R02670, EC 1.11.1.6). Catalysed by catalase: 128993800, 128995623, 128997783.
  Nicotinate D-ribonucleotide <=> Nicotinate. Nicotinate D-ribonucleotide + Diphosphate + ADP + Orthophosphate <=> Nicotinate + 5-Phospho-alpha-D-ribose 1-diphosphate + ATP + H2O + H+ (R01724, EC 6.3.4.21). Catalysed by nicotinate phosphoribosyltransferase: Naprt (128988660), 128988843.
  Nicotinate D-ribonucleotide <=> Nicotinate D-ribonucleoside. Nicotinate D-ribonucleotide + H2O <=> Nicotinate D-ribonucleoside + Orthophosphate (R03346, EC 3.1.3.5). Catalysed by 5'-nucleotidase: Nt5b, 128993810; 5'-nucleotidase: 128985088, 128986174, 128986176, 128986922, 128989028, 128989952, 128991980, 128993178.
  Nicotinate D-ribonucleoside <=> Nicotinate. Nicotinate D-ribonucleoside + Orthophosphate <=> Nicotinate + alpha-D-Ribose 1-phosphate + H+ (R02295, EC 2.4.2.1). Catalysed by purine-nucleoside phosphorylase: 129003168, 129003857.
  Nicotinate D-ribonucleotide <=> Nicotinate D-ribonucleoside. Nicotinate D-ribonucleotide + ADP <=> Nicotinate D-ribonucleoside + ATP (R03347, EC 2.7.1.173). Catalysed by nicotinamide/nicotinate riboside kinase: 129002216, 129002347, 129002626, 129002776.
  NAD+ <=> Nicotinamide. NAD+ + H2O <=> Nicotinamide + ADP-ribose (R00102, EC 3.2.2.6). Catalysed by NAD(+) hydrolase SARM1: Sarm (129004640).
  NAD+ <=> NADP+. ATP + NAD+ <=> ADP + NADP+ (R00104, EC 2.7.1.23). Catalysed by NAD+ kinase: 128988365, Nadk2 (128998162).
  NAD+ <=> Nicotinamide. NAD+ + Histone N6-acetyl-L-lysine + H2O <=> Nicotinamide + Histone-L-lysine + O-Acetyl-ADP-ribose + H+ (R10633, EC 2.3.1.286). Catalysed by NAD-dependent protein deacetylase sirtuin 1: Sirt1 (128986305); NAD-dependent protein deacetylase sirtuin 2: Sirt2 (128987334); NAD-dependent protein deacetylase sirtuin 3: 128986505; NAD-dependent protein deacetylase/lipoamidase sirtuin 4: 128993940; NAD-dependent protein deacetylase sirtuin 5: 129001150, 129001658; NAD-dependent protein deacetylase sirtuin 6: 128987284, 129003172; NAD-dependent protein deacetylase sirtuin 7: Sirt7 (129000784).

The pathway described above: Metabolic pathways - Macrosteles quadrilineatus (aster leafhopper)
KEGG pathway mqu01100
